Nucleotide sugar metabolism in Escherichia coli DEC7C
Subsystem of AGORA2 Escherichia coli DEC7C, a genome-scale metabolic model of Escherichia coli DEC7C, version 2.01. It holds 6 reactions and 11 genes.

1. GTP:alpha-D-glucose-1-phosphate guanylyltransferase
   D-Glucose 1-phosphate + GTP + H+ → GDP-glucose + Diphosphate  (cytosol)
   Genes: ECDEC7C_RS19310 or WP_000011616.1

2. CDP-3,6-dideoxy-D-glucose 2-epimerase
   CDP-3,6-dideoxy-D-glucose ⇌ CDP-3,6-dideoxy-D-mannose  (cytosol)
   Genes: WP_000866670.1 or ECDEC7C_RS03885

3. ADP:glucose-1-phosphate adenylyltransferase
   ADP + D-Glucose 1-phosphate + H+ ⇌ ADP alpha-D-glucoside(2-) + phosphate  (cytosol)
   Genes: WP_001090387.1

4. Glucose-1-Phosphate Thymidylyltransferase, EC 2.7.7.24
   dTTP + D-Glucose 1-phosphate + H+ → dTDP-glucose(2-) + Diphosphate  (cytosol)
   Genes: ECDEC7C_RS03870 or ECDEC7C_RS21895
   MetaNetX MNXR69063

5. DTDPglucose 4, 6-Dehydratase, EC 4.2.1.46
   dTDP-glucose(2-) → dTDP-4-dehydro-6-deoxy-alpha-D-glucose(2-) + H2O  (cytosol)
   Genes: ECDEC7C_RS03875 or WP_001226604.1
   MetaNetX MNXR5009

6. ATP:D-ribose-5-phosphate 1-phosphotransferase
   ATP + alpha-D-Ribose 5-phosphate ⇌ ADP + H+ + D-Ribose 1,5-bisphosphate  (cytosol)
   Genes: ECDEC7C_RS17445 or WP_000068067.1